BO (cumbof/muODE): 2-deoxy-D-ribose degradation I
Organism: an organism or community that the file does not name
3 reactions and 1 gene.

- NAD + CoA + Acetaldehyde <=> H+ + NADH + Acetyl-CoA in the cytosol. acetaldehyde:NAD+ oxidoreductase (CoA-acetylating) (EC 1.2.1.10), no gene assigned. KEGG R00228; MetaNetX MNXR95210.
- NAD + CoA + Butanal <=> H+ + NADH + Butyryl-CoA in the cytosol. butanal:NAD+ oxidoreductase (CoA-acylating) (EC 1.2.1.10), no gene assigned. KEGG R01172; MetaNetX MNXR96320.
- ATP + Thyminose => H+ + ADP + deoxyribose-5-phosphate in the cytosol. Deoxyribokinase (EC 2.7.1.15), encoded by CP012938_1_2828. KEGG R02750; MetaNetX MNXR97781.